One subsystem of Lactobacillus_rhamnosus (ChildrenGutMicrobialGEMs), a genome-scale metabolic model of Lacticaseibacillus rhamnosus: 16 reactions.

1. L-Homoserine:NADP+ oxidoreductase, EC 1.1.1.3
   NADP + L-Homoserine <=> H+ + L-Aspartate4-semialdehyde + NADPH  (cyrosol)

2. L-Homoserine:NAD+ oxidoreductase, EC 1.1.1.3
   L-Homoserine + NAD <=> H+ + L-Aspartate4-semialdehyde + NADH  (cyrosol)

3. D-Glycerate:NADP+ 2-oxidoreductase, EC 1.1.1.26
   NAD + Glycerate <=> H+ + NADH + Hydroxypyruvate  (cyrosol)

4. D-Glycerate:NADP+ 2-oxidoreductase, EC 1.1.1.79
   NADP + Glycerate <=> H+ + NADPH + Hydroxypyruvate  (cyrosol)

5. L-Cystathionine Lysteine-lyase (deaminating), EC 4.4.1.1
   H2O + Cystathionine => L-Cysteine + NH3 + 2-Oxobutyrate  (cyrosol)

6. ATP:L-homoserine O-phosphotransferase, EC 2.7.1.39
   ATP + L-Homoserine <=> ADP + O-Phospho-L-homoserine  (cyrosol)

7. O-Phospho-L-homoserine phospho-lyase (adding water), EC 4.2.3.1
   H2O + O-Phospho-L-homoserine => H+ + L-Threonine + Phosphate  (cyrosol)

8. ATP:L-aspartate 4-phosphotransferase, EC 2.7.2.4
   H+ + ATP + L-Aspartate <=> ADP + 4-Phospho-L-aspartate  (cyrosol)

9. L-Aspartate-4-semialdehyde:NADP+ oxidoreductase (phosphorylating), EC 1.2.1.11
   NADPH + 4-Phospho-L-aspartate => Phosphate + NADP + L-Aspartate4-semialdehyde  (cyrosol)

10. ATP:(R)-glycerate 3-phosphotransferase, EC 2.7.1.31
   ATP + Glycerate => ADP + 3-Phosphoglycerate  (cyrosol)
   Genes: unknown gene

11. 3-Phospho-D-glycerate:NAD+ 2-oxidoreductase, EC 1.1.1.95
   NAD + 3-Phosphoglycerate <=> H+ + NADH + 3-Phosphonooxypyruvate  (cyrosol)

12. L-Serine hydro-lyase (adding indoleglycerol-phosphate), EC 4.2.1.20
   Indoleglycerol phosphate + L-Serine => H2O + Glyceraldehyde3-phosphate + L-Tryptophan  (cyrosol)

13. 5,10-Methylenetetrahydrofolate:glycine hydroxymethyltransferase, EC 2.1.2.1
   H2O + Glycine + 5-10-Methylenetetrahydrofolate <=> Tetrahydrofolate + L-Serine  (cyrosol)

14. L-serine ammonia-lyase, EC 4.2.1.13
   L-Serine => Pyruvate + NH3  (cyrosol)

15. S-aminomethyldihydrolipoylprotein:(6S)-tetrahydrofolate, EC 2.1.2.10
   Tetrahydrofolate + S-Aminomethyldihydrolipoylprotein => NH3 + 5-10-Methylenetetrahydrofolate + Dihydrolipolprotein  (cyrosol)

16. dihydrolipoylprotein:NAD+ oxidoreductase, EC 1.8.1.4
   NAD + Dihydrolipolprotein <=> H+ + NADH + Lipoylprotein  (cyrosol)

Subsystem: Glycine, serine and threonine metabolism